One subsystem of 645463.57 (emmamglass/PATHGENN), a genome-scale metabolic model of Clostridioides difficile R20291: 8 reactions and 9 genes.
The model file names no subsystems; reactions are grouped by the subsystem or pathway that their identifiers have in BiGG, VMH, KEGG or MetaCyc, so a group may be only a fragment of its pathway.
The model names genes by KEGG entries, such as hpaz:K756_11830. These are probably homologs, not this organism's own genes.

1. (5-Glutamyl)-peptide:amino-acid 5-glutamyltransferase, EC 2.3.2.2
   R-S-Glutathione + H2O <-> R-S-Cysteinylglycine + L-Glutamate  (cytosol)
   Genes: hpaz:K756_11830 or cdf:CD630_15340

2. Glutathione Gamma-Glutamylaminopeptidase, EC 2.3.2.2, 3.4.19.13
   H2O + GSH <-> L-Glutamate + Cys-Gly  (cytosol)
   Genes: hpaz:K756_11830 or cdf:CD630_15340

3. L-cysteinylglycine dipeptidase, EC 3.4.11.1, 3.4.11.2, 3.4.11.23
   Cys-Gly + H2O <-> Glycine + L-Cysteine  (cytosol)
   Genes: ise:JBKA6_1364 or cdc:CD196_1162 or cdf:CD630_07080 or fla:SY85_08705

4. Cytosol Aminopeptidase, EC 3.4.11.1, 3.4.11.2, 3.4.11.23
   R-S-Cysteinylglycine + H2O <-> R-S-Alanine + Glycine  (cytosol)
   Genes: ise:JBKA6_1364 or cdc:CD196_1162 or cdf:CD630_07080 or fla:SY85_08705

5. Glutathione:L-Amino-Acid 5-Glutamyltransferase, EC 2.3.2.2
   L-Amino acid + GSH <-> (5-L-Glutamyl)-L-amino acid + Cys-Gly  (cytosol)
   Genes: hpaz:K756_11830 or cdf:CD630_15340

6. S-adenosylmethioninamine:cadaverine 3-aminopropyltransferase, EC 2.5.1.16
   Cadaverine + S-Adenosylmethioninamine <-> Aminopropylcadaverine + H+ + 5-Methylthioadenosine  (cytosol)
   Genes: cdf:CD630_08900

7. GLUTATHIONE PEROXIDASE 6, EC 1.11.1.9
   H2O2 + 2 GSH -> 2 H2O + Oxidized glutathione  (cytosol)
   Genes: hyh:D3Y59_01250

8. Glutathione Reductase (Nadph), EC 1.6.4.2, 1.8.1.7
   NADPH + H+ + Oxidized glutathione <-> NADP + 2 GSH  (cytosol)
   Genes: llm:llmg_2331

Subsystem: Glutathione metabolism